Path2Models BMID000000140896: Alanine, aspartate and glutamate metabolism
Organism: Streptococcus pneumoniae serotype A19 (strain TCH8431)
23 reactions and 36 genes.
The model assigns no subsystems; reactions are grouped by the KEGG pathway of their KEGG reaction, so a group may be only a fragment of its pathway. Arrows are two-way because the pipeline did not curate directions.

reaction | equation | compartment | EC | gene rule | PMID
5-phosphoribosylamine:diphosphate phospho-alpha-D-ribosyltransferase (glutamate-amidating) | H2O + L-glutamine zwitterion + 5-phosphoribosyl diphosphate <=> diphosphate(3-) + 5-phosphonato-D-ribosylaminium(1-) + L-glutamate | intracellular | 2.4.2.14 | HMPREF0837_10335 or MetaCyc_GH2H_365_MONOMER | -
hydrogen-carbonate:L-glutamine amido-ligase (ADP-forming, carbamate-phosphorylating) | H2O + 2 ATP + L-glutamine zwitterion + bicarbonate <=> 2 H(+) + carbamoyl phosphate(2-) + 2 ADP + L-glutamate + phosphate | intracellular | 6.3.5.5 | HMPREF0837_11225 or HMPREF0837_11226 or MetaCyc_GH2H_1258_MONOMER or MetaCyc_GH2H_1259_MONOMER or MetaCyc_GH2H_1642_MONOMER | -
carbamoyl-phosphate:L-aspartate carbamoyltransferase | H(+) + N-carbamoyl-L-aspartate(2-) + phosphate <=> carbamoyl phosphate(2-) + L-aspartate(1-) | intracellular | 2.1.3.2 | HMPREF0837_11224 or MetaCyc_GH2H_1257_MONOMER | -
IMP:L-aspartate ligase (GDP-forming) | H(+) + IMP(2-) + L-aspartate(1-) + GTP <=> 2 H(+) + GDP(2-) + N(6)-(1,2-dicarboxylatoethyl)-AMP(4-) + phosphate | intracellular | 6.3.4.4 | HMPREF0837_10308 or MetaCyc_GH2H_337_MONOMER | -
N6-(1,2-dicarboxyethyl)AMP AMP-lyase (fumarate-forming) | AMP + fumarate(2-) <=> N(6)-(1,2-dicarboxylatoethyl)-AMP(4-) | intracellular | 4.3.2.2 | HMPREF0837_10345 or MetaCyc_GH2H_375_MONOMER | -
L-aspartate:ammonia ligase (AMP-forming) | H(+) + diphosphate(3-) + AMP + L-asparagine zwitterion <=> NH4(+) + ATP + L-aspartate(1-) | intracellular | 6.3.1.1, 6.3.5.4 | HMPREF0837_12239 or HMPREF0837_12266 or MetaCyc_GH2H_2305_MONOMER | -
L-Asparagine amidohydrolase | NH4(+) + L-aspartate(1-) <=> L-asparagine zwitterion + H2O | intracellular | 3.5.1.1, 3.5.1.38, 3.5.5.4 | HMPREF0837_12266 or HMPREF0837_12239 or MetaCyc_GH2H_2332_MONOMER | -
L-aspartate:L-glutamine amido-ligase (AMP-forming) | H2O + ATP + L-glutamine zwitterion + L-aspartate(1-) <=> H(+) + diphosphate(3-) + AMP + L-asparagine zwitterion + L-glutamate | intracellular | 6.3.5.4 | HMPREF0837_12239 or HMPREF0837_12266 | -
L-Alanine:2-oxoglutarate aminotransferase | pyruvate + L-glutamate <=> 2-oxoglutarate + L-alanine zwitterion | intracellular | 2.6.1.2 | HMPREF0837_12263 or HMPREF0837_11537 or HMPREF0837_11538 or HMPREF0837_11539 or MetaCyc_GH2H_2329_MONOMER | -
L-Glutamate:NADP+ oxidoreductase (deaminating) | H2O + NADP(+) + L-glutamate <=> H(+) + NH4(+) + 2-oxoglutarate + NADPH | intracellular | 1.4.1.13, 1.4.1.2, 1.4.1.3, 1.4.1.4 | HMPREF0837_11198 or MetaCyc_GH2H_1229_MONOMER or MetaCyc_GH2H_1230_MONOMER | -
L-glutamate:NAD+ oxidoreductase (deaminating) | H2O + NAD(+) + L-glutamate <=> H(+) + NADH(2-) + NH4(+) + 2-oxoglutarate | intracellular | 1.4.1.2, 1.4.1.3, 1.4.1.4 | HMPREF0837_11198 or MetaCyc_GH2H_1229_MONOMER | -
L-glutamate:NAD+ oxidoreductase (transaminating) | H(+) + NADH(2-) + 2-oxoglutarate + L-glutamine zwitterion <=> NAD(+) + 2 L-glutamate | intracellular | 1.4.1.14 | HMPREF0837_11198 | -
L-Glutamate:ammonia ligase (ADP-forming) | H(+) + L-glutamine zwitterion + ADP + phosphate <=> NH4(+) + ATP + L-glutamate | intracellular | 6.3.1.2 | HMPREF0837_10797 or MetaCyc_GH2H_828_MONOMER | -
L-glutamine:D-fructose-6-phosphate isomerase (deaminating) | L-glutamine zwitterion + beta-D-fructofuranose 6-phosphate(2-) <=> 2-ammonio-2-deoxy-D-glucopyranose 6-phosphate(1-) + L-glutamate | intracellular | 2.6.1.16 | HMPREF0837_10582 or HMPREF0837_11132 or MetaCyc_GH2H_612_MONOMER | -
L-Glutamine amidohydrolase | H2O + L-glutamine zwitterion <=> NH4(+) + L-glutamate | intracellular | 1.4.1.13, 1.4.7.1, 3.5.1.2, 3.5.1.38, 4.3.3.6, 6.3.5.4, 6.3.5.5 | HMPREF0837_10797 or MetaCyc_GH2H_1258_MONOMER or MetaCyc_GH2H_1259_MONOMER or MetaCyc_GH2H_1642_MONOMER | -
L-Glutamate:NADP+ oxidoreductase (transaminating) | H(+) + 2-oxoglutarate + L-glutamine zwitterion + NADPH <=> NADP(+) + 2 L-glutamate | intracellular | 1.4.1.13 | HMPREF0837_11198 | -
L-Aspartate:2-oxoglutarate aminotransferase | oxaloacetate + L-glutamate <=> 2-oxoglutarate + L-aspartate(1-) | intracellular | 2.6.1.1 | HMPREF0837_12263 or MetaCyc_GH2H_353_MONOMER or MetaCyc_GH2H_1817_MONOMER | -
L-Citrulline:L-aspartate ligase (AMP-forming) | H(+) + diphosphate(3-) + AMP + (N(omega)-L-arginino)succinate(1-) <=> L-citrulline zwitterion + ATP + L-aspartate(1-) | intracellular | 6.3.4.5 | HMPREF0837_10402 or MetaCyc_GH2H_432_MONOMER | -
L-alanine:oxaloacetate aminotransferase | pyruvate + L-aspartate(1-) <=> L-alanine zwitterion + oxaloacetate | intracellular | 2.6.1.12 | HMPREF0837_11537 or HMPREF0837_11538 or HMPREF0837_11539 or HMPREF0837_12263 | -
L-Alanine:NAD+ oxidoreductase (deaminating) | H2O + L-alanine zwitterion + NAD(+) <=> H(+) + NADH(2-) + NH4(+) + pyruvate | intracellular | 1.4.1.1 | HMPREF0837_11537 or HMPREF0837_11538 or HMPREF0837_11539 or HMPREF0837_12263 or MetaCyc_GH2H_1574_MONOMER | -
Carbon-dioxide:ammonia ligase (ADP-forming,carbamate-phosphorylating) | 3 H(+) + carbamoyl phosphate(2-) + 2 ADP + phosphate <=> CO(2) + NH4(+) + H2O + 2 ATP | intracellular | 6.3.4.16 | HMPREF0837_10152 | -
L-Alanine:glyoxylate aminotransferase | pyruvate + glycine <=> L-alanine zwitterion + glyoxylate | intracellular | 2.6.1.44 | HMPREF0837_11537 or HMPREF0837_11538 or HMPREF0837_11539 or HMPREF0837_12263 | -
2-(Nomega-L-arginino)succinate arginine-lyase (fumarate-forming) | L-argininium(1+) + fumarate(2-) <=> (N(omega)-L-arginino)succinate(1-) | intracellular | 4.3.2.1 | - | -